One subsystem of 1321780.0 (lanl/friendlyNets), a genome-scale metabolic model of Mitsuokella sp. oral taxon 131: 5 reactions and 11 genes.
The model file names no subsystems; reactions are grouped by the subsystem or pathway that their identifiers have in BiGG, VMH, KEGG or MetaCyc, so a group may be only a fragment of its pathway.

1. Pyruvate:carbon-dioxide ligase (ADP-forming), EC 6.4.1.1
   ATP + Pyruvate + H2CO3 => ADP + Phosphate + Oxaloacetate + H+  (cytosol)
   Genes: ERL05070.1

2. (S)-malate:NAD+ oxidoreductase, EC 1.1.1.299, 1.1.1.37
   L-Malate + NAD <=> NADH + Oxaloacetate + H+  (cytosol)
   Genes: ERL03237.1

3. Succinate:CoA ligase (ADP-forming), EC 6.2.1.5
   ATP + CoA + Succinate => Succinyl-CoA + ADP + Phosphate  (cytosol)
   Genes: ERL03169.1 and ERL03170.1

4. (S)-malate hydro-lyase (fumarate-forming), EC 4.2.1.2
   L-Malate <=> H2O + Fumarate  (cytosol)
   Genes: ERL05411.1 or ERL05418.1 or ERL05419.1

5. 2-oxoglutarate:ferredoxin oxidoreductase (decarboxylating), EC 1.2.7.3
   CoA + 2-Oxoglutarate + 2 Oxidizedferredoxin => CO2 + H+ + Succinyl-CoA + 2 Reducedferredoxin  (cytosol)
   Genes: ERL03554.1 or ERL03557.1 or ERL03555.1 or ERL03556.1

Genes: ERL05070.1, ERL03237.1, ERL03169.1, ERL03170.1, ERL05411.1, ERL05418.1, ERL05419.1, ERL03554.1, ERL03557.1, ERL03555.1, ERL03556.1

Subsystem: Citrate cycle (TCA cycle)